Tyrosine, Tryptophan, and Phenylalanine Metabolism in an organism or community that the file does not name
Subsystem of E. coli iJR904 (bioasp/meneco-pp), a genome-scale metabolic model of an organism or community that the file does not name. It holds 13 reactions.
The model file names no subsystems; reactions are grouped by the subsystem or pathway that their identifiers have in BiGG, VMH, KEGG or MetaCyc, so a group may be only a fragment of its pathway.

- Anthranilate + 5-Phospho-alpha-D-ribose 1-diphosphate → N-(5-Phospho-D-ribosyl)anthranilate + Diphosphate in the cytosol. Anthranilate phosphoribosyltransferase (EC 2.4.2.18), no gene assigned.
- N-(5-Phospho-D-ribosyl)anthranilate → 1-(2-Carboxyphenylamino)-1-deoxy-D-ribulose 5-phosphate in the cytosol. Phosphoribosylanthranilate isomerase (irreversible) (EC 5.3.1.24), no gene assigned.
- Chorismate → Prephenate in the cytosol. Chorismate mutase (EC 5.4.99.5), no gene assigned.
- NAD+ + Prephenate → CO2 + NADH + 3-(4-Hydroxyphenyl)pyruvate in the cytosol. Prephenate dehydrogenase (EC 1.3.1.12), no gene assigned.
- 2-Oxoglutarate + tyr-L ⇌ glu-L + 3-(4-Hydroxyphenyl)pyruvate in the cytosol. Tyrosine transaminase (EC 2.6.1.1, 2.6.1.5, 2.6.1.57), no gene assigned.
- 2-Oxoglutarate + phe-L ⇌ glu-L + Phenylpyruvate in the cytosol. Phenylalanine transaminase (EC 2.6.1.1, 2.6.1.5, 2.6.1.57), no gene assigned.
- H+ + Prephenate → CO2 + Phenylpyruvate + H2O in the cytosol. Prephenate dehydratase (EC 4.2.1.51, 4.2.1.91), no gene assigned.
- 3-Dehydroshikimate + H+ + NADPH ⇌ Shikimate + NADP+ in the cytosol. Shikimate dehydrogenase (EC 1.1.1.25, 1.1.1.282), no gene assigned.
- ATP C10H12N5O13P3 + Shikimate → ADP C10H12N5O10P2 + H+ + Shikimate 5-phosphate in the cytosol. Shikimate kinase (EC 2.7.1.71), no gene assigned.
- Phosphoenolpyruvate + Shikimate 5-phosphate ⇌ Phosphate + 5-O-(1-Carboxyvinyl)-3-phosphoshikimate in the cytosol. 3-phosphoshikimate 1-carboxyvinyltransferase (EC 2.5.1.19), no gene assigned.
- C'-(3-Indolyl)-glycerol 3-phosphate + ser-L → trp-L + H2O + Glyceraldehyde 3-phosphate in the cytosol. Tryptophan synthase (indoleglycerol phosphate) (EC 4.2.1.20), no gene assigned.
- C'-(3-Indolyl)-glycerol 3-phosphate → Indole + Glyceraldehyde 3-phosphate in the cytosol. Tryptophan synthase (indoleglycerol phosphate) (EC 4.1.2.8, 4.2.1.20), no gene assigned.
- Indole + ser-L → trp-L + H2O in the cytosol. Tryptophan synthase (indole) (EC 4.2.1.122, 4.2.1.20), no gene assigned.